A KEGG organism pathway
Organism: Pseudomonas ogarae F113 (Prokaryotes > Bacteria > other Gammaproteobacteria > Pseudomonas)
The steps and any description are KEGG's general ones. This genome's genes are matched to them by orthology.

[Reactions]
* Feruloyl-CoA => 4-Hydroxy-3-methoxyphenyl-beta-hydroxypropanoyl-CoA. Feruloyl-CoA + H2O <=> 4-Hydroxy-3-methoxyphenyl-beta-hydroxypropanoyl-CoA (R05772, EC 4.1.2.61). Catalysed by feruloyl-CoA hydratase/lyase: PSF113_2659.
* 4-Hydroxy-3-methoxyphenyl-beta-hydroxypropanoyl-CoA <=> 4-Hydroxy-3-methoxy-benzaldehyde + Acetyl-CoA (R05773, EC 4.1.2.61). Catalysed by feruloyl-CoA hydratase/lyase: PSF113_2659.

The pathway described above: Biosynthesis of various alkaloids - Pseudomonas ogarae F113
KEGG pathway pfe00996
Class: Metabolism > Biosynthesis of other secondary metabolites
